Path2Models BMID000000140356: Citrate cycle (TCA cycle)
Organism: Azospirillum lipoferum (strain 4B)
26 reactions and 56 genes.
The model assigns no subsystems; reactions are grouped by the KEGG pathway of their KEGG reaction, so a group may be only a fragment of its pathway. Arrows are two-way because the pipeline did not curate directions.

reaction | equation | compartment | EC | gene rule | PMID
MNXR5404_i: oxalosuccinate carboxy-lyase (2-oxoglutarate-forming) | H(+) + oxalatosuccinate(3-) ⇌ CO(2) + 2-oxoglutarate | intracellular | 1.1.1.41, 1.1.1.42, 4.1.1.- | AZOLI_1681 or AZOLI_1690 or MetaCyc_GJAA_1572_MONOMER or MetaCyc_GJAA_1580_MONOMER | -
MNXR59171_i: R00621 | 2 H(+) + 2-oxoglutarate + Thiamine diphosphate ⇌ CO(2) + 3-Carboxy-1-hydroxypropyl-ThPP | intracellular | 1.2.4.2 | AZOLI_0204 or AZOLI_0203 or AZOLI_1333 or AZOLI_2619 | -
MNXR59473_i: R03316 | [Dihydrolipoyllysine-residue succinyltransferase] S-succinyldihydrolipoyllysine + Thiamine diphosphate ⇌ 3-Carboxy-1-hydroxypropyl-ThPP + Enzyme N6-(lipoyl)lysine | intracellular | 1.2.4.2 | AZOLI_0204 or AZOLI_0203 or AZOLI_1333 or AZOLI_2619 | -
MNXR59470_i: R03270 | H(+) + [Dihydrolipoyllysine-residue acetyltransferase] S-acetyldihydrolipoyllysine + Thiamine diphosphate ⇌ 2-Hydroxyethyl-ThPP + Enzyme N6-(lipoyl)lysine | intracellular | 1.2.4.1 | AZOLI_0735 or AZOLI_0736 or AZOLI_1329 or AZOLI_1330 or AZOLI_p10011 or AZOLI_p30577 or AZOLI_p30578 or AZOLI_p60039 or AZOLI_p60040 or AZOLI_0734 or AZOLI_1331 or AZOLI_1333 or AZOLI_2619 or AZOLI_p10579 | -
MNXR59103_i: pyruvate:thiamin diphosphate acetaldehydetransferase (decarboxylating) | H(+) + H(+) + pyruvate + Thiamine diphosphate ⇌ CO(2) + 2-Hydroxyethyl-ThPP | intracellular | 1.2.4.1, 2.2.1.6, 4.1.1.1 | AZOLI_0735 or AZOLI_0736 or AZOLI_1329 or AZOLI_1330 or AZOLI_p10011 or AZOLI_p30577 or AZOLI_p30578 or AZOLI_p60039 or AZOLI_p60040 or AZOLI_2236 or AZOLI_2237 or AZOLI_p30534 or AZOLI_0734 or AZOLI_1331 or AZOLI_1333 or AZOLI_2619 or AZOLI_p10579 or MetaCyc_GJAA_6149_MONOMER or MetaCyc_GJAA_6150_MONOMER or MetaCyc_GJAA_1237_MONOMER or MetaCyc_GJAA_1238_MONOMER | -
MNXR55831_i: GTP:oxaloacetate carboxy-lyase (adding GTP;phosphoenolpyruvate-forming) | H(+) + oxaloacetate + GTP ⇌ CO(2) + GDP(2-) + phosphoenolpyruvate | intracellular | 4.1.1.32 | AZOLI_2969 or AZOLI_p50101 or MetaCyc_GJAA_5784_MONOMER or MetaCyc_GJAA_2760_MONOMER | -
MNXR57656_i: ITP:oxaloacetate carboxy-lyase (adding ITP; phosphoenolpyruvate-forming) | H(+) + CO(2) + phosphoenolpyruvate + IDP ⇌ ITP(3-) + oxaloacetate | intracellular | 4.1.1.32, 4.1.1.49 | AZOLI_2969 or AZOLI_p50101 | -
MNXR59181_i: Succinate:CoA ligase (IDP-forming) | H(+) + phosphate + IDP + succinyl-CoA(5-) ⇌ CoA + succinate(2-) + ITP(3-) | intracellular | 6.2.1.4 | AZOLI_0205 or AZOLI_0206 or AZOLI_p10320 | -
MNXR4958_i: Succinate:CoA ligase (ADP-forming) | ADP + phosphate + succinyl-CoA(5-) ⇌ CoA + succinate(2-) + ATP | intracellular | 6.2.1.4, 6.2.1.5 | AZOLI_0205 or AZOLI_0206 or AZOLI_p10320 | -
MNXR55927_i: Succinate:CoA ligase (GDP-forming) | H(+) + CoA + succinate(2-) + GTP ⇌ GDP(2-) + phosphate + succinyl-CoA(5-) | intracellular | 6.2.1.4 | AZOLI_0205 or AZOLI_0206 or AZOLI_p10320 | -
MNXR15076_i: succinyl-CoA:enzyme N6-(dihydrolipoyl)lysine S-succinyltransferase | dihydrolipoylprotein + succinyl-CoA(5-) ⇌ CoA + [Dihydrolipoyllysine-residue succinyltransferase] S-succinyldihydrolipoyllysine | intracellular | 2.3.1.61 | AZOLI_0203 or AZOLI_0204 or AZOLI_1333 or AZOLI_2619 | -
MNXR3972_i: 2-oxoglutarate:ferredoxin oxidoreductase (decarboxylating) | 2 H(+) + CO(2) + 2 reduced ferredoxin + succinyl-CoA(5-) ⇌ CoA + 2 oxidized ferredoxin + 2-oxoglutarate | intracellular | 1.2.7.3 | AZOLI_0203 or AZOLI_0204 or AZOLI_1333 or AZOLI_2619 | -
MNXR31728_i: Isocitrate:NAD+ oxidoreductase (decarboxylating) | NAD(+) + isocitrate(3-) ⇌ NADH(2-) + CO(2) + 2-oxoglutarate | intracellular | 1.1.1.286, 1.1.1.41 | AZOLI_1681 or AZOLI_1690 | -
MNXR56605_i: pyruvate:ferredoxin 2-oxidoreductase (CoA-acetylating) | H(+) + CO(2) + reduced ferredoxin + acetyl-CoA(4-) ⇌ CoA + oxidized ferredoxin + pyruvate | intracellular | 1.2.7.-, 1.2.7.1 | AZOLI_0734 or AZOLI_0735 or AZOLI_0736 or AZOLI_1329 or AZOLI_1330 or AZOLI_1331 or AZOLI_1333 or AZOLI_2619 or AZOLI_p10011 or AZOLI_p10579 or AZOLI_p30290 or AZOLI_p30577 or AZOLI_p30578 or AZOLI_p60039 or AZOLI_p60040 or AZOLI_p30297 or MetaCyc_GJAA_4797_MONOMER | -
MNXR4112_i: Pyruvate:carbon-dioxide ligase (ADP-forming) | pyruvate + ATP + bicarbonate ⇌ H(+) + oxaloacetate + ADP + phosphate | intracellular | 6.4.1.1 | - | -
MNXR1298_i: acetyl-CoA:oxaloacetate C-acetyltransferase (thioester-hydrolysing) | H2O + acetyl-CoA(4-) + oxaloacetate ⇌ H(+) + CoA + citrate | intracellular | 2.3.3.1, 2.3.3.3, 4.1.3.7 | AZOLI_1088 or AZOLI_p50235 or AZOLI_0704 or MetaCyc_GJAA_5911_MONOMER or MetaCyc_GJAA_1010_MONOMER | -
MNXR443_i: citrate hydro-lyase (cis-aconitate-forming) | H2O + cis-aconitate(3-) ⇌ citrate | intracellular | 4.2.1.3, 4.2.1.4 | AZOLI_2533 or AZOLI_p30282 or MetaCyc_GJAA_4783_MONOMER or MetaCyc_GJAA_2352_MONOMER | -
MNXR389_i: acetyl-CoA:oxaloacetate C-acetyltransferase [(pro-S)-carboxymethyl-forming, ADP-phosphorylating] | CoA + citrate + ATP ⇌ acetyl-CoA(4-) + oxaloacetate + ADP + phosphate | intracellular | 2.3.3.8, 4.1.3.6 | AZOLI_1088 or AZOLI_p50235 or AZOLI_0704 | -
MNXR15075_i: acetyl-CoA:enzyme N6-(dihydrolipoyl)lysine S-acetyltransferase | dihydrolipoylprotein + acetyl-CoA(4-) ⇌ CoA + [Dihydrolipoyllysine-residue acetyltransferase] S-acetyldihydrolipoyllysine | intracellular | 2.3.1.12 | AZOLI_0734 or AZOLI_1331 or AZOLI_p10579 or AZOLI_0735 or AZOLI_0736 or AZOLI_1329 or AZOLI_1330 or AZOLI_1333 or AZOLI_2619 or AZOLI_p10011 or AZOLI_p30577 or AZOLI_p30578 or AZOLI_p60039 or AZOLI_p60040 | -
MNXR3464_i: (S)-malate:NAD+ oxidoreductase | H(+) + NADH(2-) + oxaloacetate ⇌ NAD(+) + (S)-malate | intracellular | 1.1.1.299, 1.1.1.37, 1.1.1.38 | AZOLI_0207 | -
MNXR2338_i: (S)-malate hydro-lyase (fumarate-forming) | H2O + fumarate(2-) ⇌ (S)-malate | intracellular | 4.2.1.2 | AZOLI_1439 or AZOLI_p10015 or MetaCyc_GJAA_2972_MONOMER or MetaCyc_GJAA_1343_MONOMER | -
MNXR60456_i: enzyme N6-(dihydrolipoyl)lysine:NAD+ oxidoreductase | H(+) + NADH(2-) + Enzyme N6-(lipoyl)lysine ⇌ dihydrolipoylprotein + NAD(+) | intracellular | 1.8.1.4 | AZOLI_1333 or AZOLI_2619 or AZOLI_0203 or AZOLI_0204 or AZOLI_0734 or AZOLI_0735 or AZOLI_0736 or AZOLI_1329 or AZOLI_1330 or AZOLI_1331 or AZOLI_p10011 or AZOLI_p10579 or AZOLI_p30577 or AZOLI_p30578 or AZOLI_p60039 or AZOLI_p60040 | -
MNXR4383_i: ATP:oxaloacetate carboxy-lyase (transphosphorylating;phosphoenolpyruvate-forming) | CO(2) + ADP + phosphoenolpyruvate ⇌ ATP + oxaloacetate | intracellular | 4.1.1.49 | AZOLI_2969 or AZOLI_p50101 or MetaCyc_GJAA_5784_MONOMER or MetaCyc_GJAA_2760_MONOMER | -
MNXR35686_i: Succinate:ubiquinone oxidoreductase | succinate(2-) + Ubiquinone ⇌ Ubiquinol + fumarate(2-) | intracellular | 1.3.5.1 | AZOLI_2811 or AZOLI_2812 or AZOLI_2813 or AZOLI_2814 or AZOLI_p10238 | -
MNXR35657_i: Isocitrate:NADP+ oxidoreductase | H(+) + oxalatosuccinate(3-) + NADPH ⇌ NADP(+) + isocitrate(3-) | intracellular | 1.1.1.42 | AZOLI_1681 or AZOLI_1690 | -
MNXR30609_i: isocitrate hydro-lyase (cis-aconitate-forming) | H2O + cis-aconitate(3-) ⇌ isocitrate(3-) | intracellular | 4.2.1.3 | AZOLI_2533 or AZOLI_p30282 | -